Cardiolipin Biosynthesis CL(13:0/i-13:0/16:0/i-18:0) (SMP0271440)

Organism: Mus musculus
Category: Metabolite Pathway / Metabolic

Description
Cardiolipin (CL) is an important component of the inner mitochondrial membrane where it constitutes about 20% of the total lipid composition. It is essential for the optimal function of numerous enzymes that are involved in mitochondrial energy metabolism (Wikipedia). Cardiolipin biosynthesis occurs mainly in the mitochondria, but there also exists an alternative synthesis route for CDP-diacylglycerol that takes place in the endoplasmic reticulum. This second route may supplement this pathway. All membrane-localized enzymes are coloured dark green in the image. First, dihydroxyacetone phosphate (or glycerone phosphate) from glycolysis is used by the cytosolic enzyme glycerol-3-phosphate dehydrogenase [NAD(+)] to synthesize sn-glycerol 3-phosphate. Second, the mitochondrial outer membrane enzyme glycerol-3-phosphate acyltransferase esterifies an acyl-group to the sn-1 position of sn-glycerol 3-phosphate to form 1-acyl-sn-glycerol 3-phosphate (lysophosphatidic acid or LPA). Third, the enzyme 1-acyl-sn-glycerol-3-phosphate acyltransferase converts LPA into phosphatidic acid (PA or 1,2-diacyl-sn-glycerol 3-phosphate) by esterifying an acyl-group to the sn-2 position of the glycerol backbone. PA is then transferred to the inner mitochondrial membrane to continue cardiolipin synthesis. Fourth, magnesium-dependent phosphatidate cytidylyltransferase catalyzes the conversion of PA into CDP-diacylglycerol. Fifth, CDP-diacylglycerol--glycerol-3-phosphate 3-phosphatidyltransferase synthesizes phosphatidylglycerophosphate (PGP). Sixth, phosphatidylglycerophosphatase and protein-tyrosine phosphatase dephosphorylates PGP to form phosphatidylglycerol (PG). Last, cardiolipin synthase catalyzes the synthesis of cardiolipin by transferring a phosphatidyl group from a second CDP-diacylglycerol to PG. It requires a divalent metal cation cofactor.

References
PMID 3027100, PMID 3755721, PMID 3015943, PMID 1721057, PMID 16682971, PMID 16141072